AGORA2 Staphylococcus aureus subsp aureus 21262: Butanoate metabolism
Organism: Staphylococcus aureus subsp aureus 21262
5 reactions and 5 genes.

1. acetolactate decarboxylase (ACLDC), EC 4.1.1.5
   (S)-2-Acetolactate + H+ => (R)-Acetoin + CO2  (cytosol)
   Genes: SA21262_RS15130 or SA21262_RS13370
   MetaNetX MNXR79588

2. acetoin dehydrogenase complex (ACTNDH), EC 2.3.1.190
   (R)-Acetoin + CoA + NAD+ <=> Acetaldehyde + Acetyl-CoA + H+ + NADH  (cytosol)
   MetaNetX MNXR9077

3. R R butanediol dehydrogenase (BTDD_RR), EC 1.1.1.4
   R R 2 3 Butanediol + NAD+ <=> (R)-Acetoin + H+ + NADH  (cytosol)
   Genes: SA21262_RS06815
   MetaNetX MNXR79587

4. acyl-CoA dehydrogenase (butanoyl-CoA) (ACOAD1), EC 1.3.8.1
   crotonoyl-CoA(4-) + H+ + NADH <=> Butanoyl-CoA + NAD+  (cytosol)
   Genes: SA21262_RS15480 or SA21262_RS14835
   MetaNetX MNXR410

5. acyl-CoA dehydrogenase (hexanoyl-CoA) (ACOAD2), EC 1.3.8.1
   H+ + trans-Hex-2-enoyl-CoA + NADH <=> Hexanoyl-CoA (n-C6:0CoA) + NAD+  (cytosol)
   Genes: SA21262_RS15480 or SA21262_RS14835
   MetaNetX MNXR413